Lipopolysaccharide biosynthesis in an organism or community that the file does not name
Subsystem of bin51.mdl (vicru93/Community-scale-metabolic-modelling-in-AD), a genome-scale metabolic model of an organism or community that the file does not name. It holds 14 reactions and 24 genes.
The model file names no subsystems; reactions are grouped by the subsystem or pathway that their identifiers have in BiGG, VMH, KEGG or MetaCyc, so a group may be only a fragment of its pathway.

1. phosphoenolpyruvate:D-arabinose-5-phosphate C-(1-carboxyvinyl)transferase (phosphate-hydrolysing, 2-carboxy-2-oxoethyl-forming), EC 4.1.2.16, 2.5.1.55
   H2O + Phosphoenolpyruvate + D-Arabinose5-phosphate => Phosphate + 3-Deoxy-D-manno-octulosonate8-phosphate  (cytosol)
   Genes: bin51.fa_assembly.RAST.CDS.2121 and bin51.fa_assembly.RAST.CDS.2121_mRNA

2. 3-Deoxy-D-manno-octulosonate-8-phosphate 8-phosphohydrolase, EC 3.1.3.45
   H2O + 3-Deoxy-D-manno-octulosonate8-phosphate => Phosphate + KDO  (cytosol)
   Genes: bin51.fa_assembly.RAST.CDS.2021 and bin51.fa_assembly.RAST.CDS.2021_mRNA

3. CTP:3-deoxy-D-manno-octulosonate cytidylyltransferase, EC 2.7.7.38
   CTP + KDO => PPi + H+ + CMP-KDO  (cytosol)
   Genes: bin51.fa_assembly.RAST.CDS.2125_mRNA and bin51.fa_assembly.RAST.CDS.2125 and bin51.fa_assembly.RAST.CDS.1147_mRNA and bin51.fa_assembly.RAST.CDS.1147

4. CMP-3-deoxy-D-manno-oct-2-ulosonate:(KDO)-lipid IVA 3-deoxy-D-manno-oct-2-ulosonate transferase, EC 2.4.99.13
   CMP-KDO + KDO-lipid IV(A) <=> CMP + H+ + kdo2-lipid iva  (cytosol)
   Genes: bin51.fa_assembly.RAST.CDS.2123

5. Endotoxin Synthesis (lauroyl transferase), EC 2.3.1.-, 2.3.1.241
   kdo2-lipid iva + Dodecanoyl-ACP => Lauroyl-KDO2-lipid IV(A) + ACP  (cytosol)
   Genes: (bin51.fa_assembly.RAST.CDS.240_mRNA and bin51.fa_assembly.RAST.CDS.1629 and bin51.fa_assembly.RAST.CDS.1629_mRNA and bin51.fa_assembly.RAST.CDS.240) or (bin51.fa_assembly.RAST.CDS.1629 and bin51.fa_assembly.RAST.CDS.240)

6. CMP-3-deoxy-D-manno-oct-2-ulosonate:lipid IVA 3-deoxy-D-manno-oct-2-ulosonate transferase, EC 2.4.99.12
   CMP-KDO + Lipid IV(A) <=> CMP + H+ + KDO-lipid IV(A)  (cytosol)
   Genes: bin51.fa_assembly.RAST.CDS.2123

7. D-glycero-beta-D-manno-heptose-7-phosphate aldose-ketose-isomerase, EC 5.3.1.28
   Sedoheptulose7-phosphate <=> D-Glycero-D-manno-heptose7-phosphate  (cytosol)
   Genes: bin51.fa_assembly.RAST.CDS.1052_mRNA and bin51.fa_assembly.RAST.CDS.1052

8. (R)-3-Hydroxytetradecanoly-[acyl-carrier-protein]:UDP-N-acetyl-glucosamine 3-O-(3-hydroxytetradecanoyl)transferase, EC 2.3.1.129
   UDP-N-acetylglucosamine + H+ + HMA => UDP-3-O-(beta-hydroxymyristoyl)-N-acetylglucosamine + ACP  (cytosol)
   Genes: bin51.fa_assembly.RAST.CDS.7 and bin51.fa_assembly.RAST.CDS.7_mRNA

9. UDP-3-O-[(3R)-3-hydroxymyristoyl]-N-acetylglucosamine amidohydrolase, EC 3.5.1.108
   H2O + UDP-3-O-(beta-hydroxymyristoyl)-N-acetylglucosamine => Acetate + UDP-3-O-(beta-hydroxymyristoyl)-D-glucosamine  (cytosol)

10. (3R)-3-hydroxymyristoyl-[acyl-carrier protein]:UDP-3-O-[(3R)-3-hydroxymyristoyl]-alpha-D-glucosamine N-acetyltransferase, EC 2.3.1.191
   UDP-3-O-(beta-hydroxymyristoyl)-D-glucosamine + HMA => UDP-2,3-bis(3-hydroxytetradecanoyl)glucosamine + ACP  (cytosol)
   Genes: bin51.fa_assembly.RAST.CDS.2148

11. UDP-2,3-bis(3-hydroxytetradecanoyl)glucosamine:2,3-bis-(3-hydroxytetradecanoyl)-alpha-D-glucosaminyl-1-phosphate 2,3-bis(3-hydroxytetradecanoyl)-glucosaminyltransferase, EC 2.4.1.182
   UDP-2,3-bis(3-hydroxytetradecanoyl)glucosamine + Lipid X <=> UDP + Lipid A disaccharide  (cytosol)
   Genes: bin51.fa_assembly.RAST.CDS.2018 and bin51.fa_assembly.RAST.CDS.2018_mRNA

12. ATP:2,3,2',3'-tetrakis(3-hydroxytetradecanoyl)-D-glucosaminyl-beta-D-1,6-glucosaminyl-alpha-phosphate 4-O'-phosphotransferase, EC 2.7.1.130
   ATP + Lipid A disaccharide => ADP + H+ + Lipid IV(A)  (cytosol)
   Genes: bin51.fa_assembly.RAST.CDS.2016 and bin51.fa_assembly.RAST.CDS.2016_mRNA

13. UDP-2,3-bis[(3R)-3-hydroxymyristoyl]-alpha-D-glucosamine 2,3-bis[(3R)-3-hydroxymyristoyl]-beta-D-glucosaminyl 1-phosphate phosphohydrolase, EC 3.6.1.54
   H2O + UDP-2,3-bis(3-hydroxytetradecanoyl)glucosamine => 2 H+ + UMP + Lipid X  (cytosol)
   Genes: bin51.fa_assembly.RAST.CDS.2019_mRNA and bin51.fa_assembly.RAST.CDS.2019

14. D-glycero-alpha-D-manno-heptose 7-phosphate aldose-ketose-isomerase, EC 5.3.1.28
   Sedoheptulose7-phosphate <=> (5R)-5-[(1R)-1-hydroxy-2-(phosphonatooxy)ethyl]-alpha-D-lyxopyranose  (cytosol)
   Genes: bin51.fa_assembly.RAST.CDS.1052_mRNA and bin51.fa_assembly.RAST.CDS.1052

Genes: bin51.fa_assembly.RAST.CDS.2016, bin51.fa_assembly.RAST.CDS.2016_mRNA, bin51.fa_assembly.RAST.CDS.2121, bin51.fa_assembly.RAST.CDS.2121_mRNA, bin51.fa_assembly.RAST.CDS.2021, bin51.fa_assembly.RAST.CDS.2021_mRNA, bin51.fa_assembly.RAST.CDS.2018, bin51.fa_assembly.RAST.CDS.2018_mRNA, bin51.fa_assembly.RAST.CDS.2148, bin51.fa_assembly.RAST.CDS.1052_mRNA, bin51.fa_assembly.RAST.CDS.1052, bin51.fa_assembly.RAST.CDS.2125_mRNA, bin51.fa_assembly.RAST.CDS.2125, bin51.fa_assembly.RAST.CDS.1147_mRNA, bin51.fa_assembly.RAST.CDS.1147, bin51.fa_assembly.RAST.CDS.240_mRNA, bin51.fa_assembly.RAST.CDS.1629, bin51.fa_assembly.RAST.CDS.1629_mRNA, bin51.fa_assembly.RAST.CDS.240, bin51.fa_assembly.RAST.CDS.2123, bin51.fa_assembly.RAST.CDS.7, bin51.fa_assembly.RAST.CDS.7_mRNA, bin51.fa_assembly.RAST.CDS.2019_mRNA, bin51.fa_assembly.RAST.CDS.2019